# Cardiolipin Biosynthesis CL(i-14:0/17:0/i-17:0/20:0) (PW239265)

Organism: Homo sapiens
Category: Metabolic

## Summary
Cardiolipin (CL) is an important component of the inner mitochondrial membrane where it constitutes about 20% of the total lipid composition. It is essential for the optimal function of numerous enzymes that are involved in mitochondrial energy metabolism (Wikipedia). Cardiolipin biosynthesis occurs mainly in the mitochondria, but there also exists an alternative synthesis route for CDP-diacylglycerol that takes place in the endoplasmic reticulum. This second route may supplement this pathway. All membrane-localized enzymes are coloured dark green in the image. First, dihydroxyacetone phosphate (or glycerone phosphate) from glycolysis is used by the cytosolic enzyme glycerol-3-phosphate dehydrogenase [NAD(+)] to synthesize sn-glycerol 3-phosphate. Second, the mitochondrial outer membrane enzyme glycerol-3-phosphate acyltransferase esterifies an acyl-group to the sn-1 position of sn-glycerol 3-phosphate to form 1-acyl-sn-glycerol 3-phosphate (lysophosphatidic acid or LPA). Third, the enzyme 1-acyl-sn-glycerol-3-phosphate acyltransferase converts LPA into phosphatidic acid (PA or 1,2-diacyl-sn-glycerol 3-phosphate) by esterifying an acyl-group to the sn-2 position of the glycerol backbone. PA is then transferred to the inner mitochondrial membrane to continue cardiolipin synthesis. Fourth, magnesium-dependent phosphatidate cytidylyltransferase catalyzes the conversion of PA into CDP-diacylglycerol. Fifth, CDP-diacylglycerol--glycerol-3-phosphate 3-phosphatidyltransferase synthesizes phosphatidylglycerophosphate (PGP). Sixth, phosphatidylglycerophosphatase and protein-tyrosine phosphatase dephosphorylates PGP to form phosphatidylglycerol (PG). Last, cardiolipin synthase catalyzes the synthesis of cardiolipin by transferring a phosphatidyl group from a second CDP-diacylglycerol to PG. It requires a divalent metal cation cofactor.

## Reactions among these elements
1. Dihydroxyacetone phosphate + NADH => Glycerol 3-phosphate + NAD; catalyst: Glycerol-3-phosphate dehydrogenase [NAD(+)], cytoplasmic (GPD1)
2. Isotetradecanoyl-CoA + Glycerol 3-phosphate => Coenzyme A + LysoPA(i-14:0/0:0); catalyst: Glycerol-3-phosphate acyltransferase (GPAM)

## Proteins
Glycerol-3-phosphate dehydrogenase [NAD(+)], cytoplasmic (GPD1, P21695); 1-Acyl-sn-glycerol-3-phosphate acyltransferase epsilon (AGPAT5, Q9NUQ2); Phosphatidate cytidylyltransferase 2 (CDS2, O95674); CDP-diacylglycerol--glycerol-3-phosphate 3-phosphatidyltransferase, mitochondrial (PGS1, Q32NB8); Phosphatidylglycerophosphatase and protein-tyrosine phosphatase 1 (PTPMT1, Q8WUK0); Cardiolipin synthase (CRLS1, Q9UJA2); Glycerol-3-phosphate acyltransferase

## Genes in the diagram
GPAM

## Metabolites
Coenzyme A; Cytidine monophosphate; Cytidine triphosphate; Dihydroxyacetone phosphate; Glycerol 3-phosphate; Heptadecanoyl-CoA; Hydrogen Ion; Isotetradecanoyl-CoA; LysoPA(i-14:0/0:0); NAD; NADH; PG(16:0/16:0); Phosphate; Pyrophosphate; Water

## References
PMID 16678169, PMID 21173190, PMID 22409430, PMID 16460752